One subsystem of GCA_029023865.1 (dienerlab/2026_strain_course), a genome-scale metabolic model of an organism or community that the file does not name: 44 reactions and 6 genes.

reaction | equation | compartment | EC | gene rule | PMID
(3R)-3-Hydroxybutanoyl-[acyl-carrier-protein] hydro-lyase | (R)-3-Hydroxybutanoyl-[acyl-carrier protein] => H2O + But-2-enoyl-[acyl-carrier protein] | cytosol | 4.2.1.59 | CP118969_1_1750 or CP118969_1_1948 | -
3-hydroxyacyl-[acyl-carrier-protein] dehydratase (n-C4:0) | (R)-3-Hydroxyacyl-[acyl-carrier protein] <=> H2O + But-2-enoyl-[acyl-carrier protein] | cytosol | 4.2.1.59 | CP118969_1_1750 or CP118969_1_1948 | -
(3R)-3-Hydroxybutanoyl-[acyl-carrier-protein] hydro-lyase | D-3-Hydroxyhexanoyl-[acp] <=> H2O + (2E)-Hexenoyl-[acp] | cytosol | 2.3.1.85, 2.3.1.86 | CP118969_1_1143 or CP118969_1_1276 or CP118969_1_1733 or CP118969_1_1750 or CP118969_1_1753 or CP118969_1_1948 | -
(3R)-3-Hydroxypalmitoyl-[acyl-carrier-protein] hydro-lyase | R-3-hydroxypalmitoyl-acyl-carrierprotein- <=> H2O + (2E)-Hexadecenoyl-[acp] | cytosol | 2.3.1.85, 2.3.1.86 | CP118969_1_1143 or CP118969_1_1276 or CP118969_1_1733 or CP118969_1_1750 or CP118969_1_1753 or CP118969_1_1948 | -
(3R)-3-Hydroxybutanoyl-[acyl-carrier-protein] hydro-lyase | (R)-3-Hydroxyoctanoyl-[acyl-carrier protein] => H2O + (2E)-Octenoyl-[acp] | cytosol | 2.3.1.85, 2.3.1.86 | CP118969_1_1143 or CP118969_1_1276 or CP118969_1_1733 or CP118969_1_1750 or CP118969_1_1753 or CP118969_1_1948 | -
(3R)-3-Hydroxypalmitoyl-[acyl-carrier-protein] hydro-lyase | HMA <=> H2O + (2E)-Tetradecenoyl-[acp] | cytosol | 2.3.1.85, 2.3.1.86 | CP118969_1_1143 or CP118969_1_1276 or CP118969_1_1733 or CP118969_1_1750 or CP118969_1_1753 or CP118969_1_1948 | -
(3R)-3-Hydroxypalmitoyl-[acyl-carrier-protein]:NADP+ oxidoreductase | NADP + R-3-hydroxypalmitoyl-acyl-carrierprotein- <=> H+ + NADPH + 3-oxohexadecanoyl-acp | cytosol | 2.3.1.85, 2.3.1.86 | CP118969_1_1143 or CP118969_1_1276 or CP118969_1_1753 | -
(3R)-3-Hydroxyhexanoyl-[acyl-carrier-protein]:NADP+ oxidoreductase | NADP + D-3-Hydroxyhexanoyl-[acp] <=> H+ + NADPH + 3-Oxohexanoyl-[acp] | cytosol | 2.3.1.85, 2.3.1.86 | CP118969_1_1143 or CP118969_1_1276 or CP118969_1_1753 | -
(3R)-3-Hydroxydecanoyl-[acyl-carrier-protein]:NADP+ oxidoreductase | H+ + NADPH + 3-oxodecanoyl-acp => NADP + (R)-3-Hydroxydecanoyl-[acyl-carrier protein] | cytosol | 2.3.1.85, 2.3.1.86 | CP118969_1_1143 or CP118969_1_1276 or CP118969_1_1753 | -
(3R)-3-Hydroxybutanoyl-[acyl-carrier-protein] hydro-lyase | (R)-3-Hydroxydecanoyl-[acyl-carrier protein] <=> H2O + (2E)-Decenoyl-[acp] | cytosol | 2.3.1.85, 2.3.1.86 | CP118969_1_1143 or CP118969_1_1276 or CP118969_1_1733 or CP118969_1_1750 or CP118969_1_1753 or CP118969_1_1948 | -
(3R)-3-Hydroxybutanoyl-[acyl-carrier protein]:NADP+ oxidoreductase | NADP + (R)-3-Hydroxybutanoyl-[acyl-carrier protein] <=> H+ + NADPH + Acetoacetyl-ACP | cytosol | 2.3.1.85, 2.3.1.86 | CP118969_1_1143 or CP118969_1_1276 or CP118969_1_1753 | -
(3R)-3-Hydroxydodecanoyl-[acyl-carrier-protein]:NADP+ oxidoreductase | NADP + D-3-Hydroxydodecanoyl-[acp] <=> H+ + NADPH + 3-oxododecanoyl-acp | cytosol | 2.3.1.85, 2.3.1.86 | CP118969_1_1143 or CP118969_1_1276 or CP118969_1_1753 | -
(3R)-3-Hydroxyoctanoyl-[acyl-carrier-protein]:NADP+ oxidoreductase | NADP + (R)-3-Hydroxyoctanoyl-[acyl-carrier protein] <=> H+ + NADPH + 3-oxooctanoyl-acp | cytosol | 2.3.1.85, 2.3.1.86 | CP118969_1_1143 or CP118969_1_1276 or CP118969_1_1753 | -
(3R)-3-Hydroxytetradecanoyl-[acyl-carrier-protein]:NADP+ oxidoreductase | NADP + HMA <=> H+ + NADPH + 3-oxotetradecanoyl-acp | cytosol | 2.3.1.85, 2.3.1.86 | CP118969_1_1143 or CP118969_1_1276 or CP118969_1_1753 | -
4-methyl-3-oxo-hexanoyl-ACP:NADP+ oxidoreductase | H+ + NADPH + 4-methyl-3-oxo-hexanoyl-ACP <=> NADP + 4-methyl-3-hydroxy-hexanoyl-ACP | cytosol | 1.1.1.100 | - | -
6-methyl-3-oxo-octanoyl-ACP:NADP+ oxidoreductase | H+ + NADPH + 6-methyl-3-oxo-octanoyl-ACP <=> NADP + 6-methyl-3-hydroxy-octanoyl-ACP | cytosol | 1.1.1.100 | - | -
8-methyl-3-oxo-decanoyl-ACP:NADP+ oxidoreductase | H+ + NADPH + 8-methyl-3-oxo-decanoyl-ACP <=> NADP + 8-methyl-3-hydroxy-decanoyl-ACP | cytosol | 1.1.1.100 | - | -
10-methyl-3-oxo-dodecanoyl-ACP:NADP+ oxidoreductase | H+ + NADPH + 10-methyl-3-oxo-dodecanoyl-ACP <=> NADP + 10-methyl-3-hydroxy-dodecanoyl-ACP | cytosol | 1.1.1.100 | - | -
12-methyl-3-oxo-tetra-decanoyl-ACP:NADP+ oxidoreductase | H+ + NADPH + 12-methyl-3-oxo-tetra-decanoyl-ACP <=> NADP + 12-methyl-3-hydroxy-tetra-decanoyl-ACP | cytosol | 1.1.1.100 | - | -
14-methyl-3-oxo-hexa-decanoyl-ACP:NADP+ oxidoreductase | H+ + NADPH + 14-methyl-3-oxo-hexa-decanoyl-ACP <=> NADP + 14-methyl-3-hydroxy-hexa-decanoyl-ACP | cytosol | 1.1.1.100 | - | -
5-methyl-3-oxo-hexanoyl-ACP:NADP+ oxidoreductase | H+ + NADPH + 5-methyl-3-oxo-hexanoyl-ACP <=> NADP + 5-methyl-3-hydroxy-hexanoyl-ACP | cytosol | 1.1.1.100 | - | -
7-methyl-3-oxo-octanoyl-ACP:NADP+ oxidoreductase | H+ + NADPH + 7-methyl-3-oxo-octanoyl-ACP <=> NADP + 7-methyl-3-hydroxy-octanoyl-ACP | cytosol | 1.1.1.100 | - | -
9-methyl-3-oxo-decanoyl-ACP:NADP+ oxidoreductase | H+ + NADPH + 9-methyl-3-oxo-decanoyl-ACP <=> NADP + 9-methyl-3-hydroxy-decanoyl-ACP | cytosol | 1.1.1.100 | - | -
11-methyl-3-oxo-dodecanoyl-ACP:NADP+ oxidoreductase | H+ + NADPH + 11-methyl-3-oxo-dodecanoyl-ACP <=> NADP + 11-methyl-3-hydroxy-dodecanoyl-ACP | cytosol | 1.1.1.100 | - | -
13-methyl-3-oxo-tetra-decanoyl-ACP:NADP+ oxidoreductase | H+ + NADPH + 13-methyl-3-oxo-tetra-decanoyl-ACP <=> NADP + 13-methyl-3-hydroxy-tetra-decanoyl-ACP | cytosol | 1.1.1.100 | - | -
15-methyl-3-oxo-hexa-decanoyl-ACP:NADP+ oxidoreductase | H+ + NADPH + 15-methyl-3-oxo-hexa-decanoyl-ACP <=> NADP + 15-methyl-3-hydroxy-hexa-decanoyl-ACP | cytosol | 1.1.1.100 | - | -
4-methyl-3-oxo-pentanoyl-ACP:NADP+ oxidoreductase | H+ + NADPH + 4-methyl-3-oxo-pentanoyl-ACP <=> NADP + 4-methyl-3-hydroxy-pentanoyl-ACP | cytosol | 1.1.1.100 | - | -
6-methyl-3-oxo-heptanoyl-ACP:NADP+ oxidoreductase | H+ + NADPH + 6-methyl-3-oxo-heptanoyl-ACP <=> NADP + 6-methyl-3-hydroxy-heptanoyl-ACP | cytosol | 1.1.1.100 | - | -
8-methyl-3-oxo-nonanoyl-ACP:NADP+ oxidoreductase | H+ + NADPH + 8-methyl-3-oxo-nonanoyl-ACP <=> NADP + 8-methyl-3-hydroxy-nonanoyl-ACP | cytosol | 1.1.1.100 | - | -
10-methyl-3-oxo-undecanoyl-ACP:NADP+ oxidoreductase | H+ + NADPH + 10-methyl-3-oxo-undecanoyl-ACP <=> NADP + 10-methyl-3-hydroxy-undecanoyl-ACP | cytosol | 1.1.1.100 | - | -
12-methyl-3-oxo-tridecanoyl-ACP:NADP+ oxidoreductase | H+ + NADPH + 12-methyl-3-oxo-tridecanoyl-ACP <=> NADP + 12-methyl-3-hydroxy-tridecanoyl-ACP | cytosol | 1.1.1.100 | - | -
14-methyl-3-oxo-pentadecanoyl-ACP:NADP+ oxidoreductase | H+ + NADPH + 14-methyl-3-oxo-pentadecanoyl-ACP <=> NADP + 14-methyl-3-hydroxy-pentadecanoyl-ACP | cytosol | 1.1.1.100 | - | -
3-Hydroxyoctodecanoyl-ACP:NADP+ oxidoreductase | H+ + NADPH + 3-Oxooctodecanoyl-ACP <=> NADP + 3-Hydroxyoctodecanoyl-ACP | cytosol | 1.1.1.100 | - | -
(3R)-3-Hydroxypalmitoyl-[acyl-carrier protein] hydro-lyase | R-3-hydroxypalmitoyl-acyl-carrierprotein- <=> H2O + 2-Hexadecenoyl-[acyl-carrier protein] | cytosol | 4.2.1.59 | CP118969_1_1750 or CP118969_1_1948 | -
3-oxoacyl-[acyl-carrier-protein] reductase (n-C12:1) | H+ + NADPH + 3-oxo-cis-dodec-5-enoyl-[acyl-carrier protein] <=> NADP + (R)-3-hydroxy-cis-dodec-5-enoyl-[acyl-carrier protein] | cytosol | 1.1.1.100 | - | -
3-hydroxyacyl-[acyl-carrier-protein] dehydratase (n-C12:1) | (R)-3-hydroxy-cis-dodec-5-enoyl-[acyl-carrier protein] => H2O + trans-3-cis-5-dodecenoyl-[acyl-carrier protein] | cytosol | 4.2.1.59 | CP118969_1_1750 or CP118969_1_1948 | -
3-oxoacyl-[acyl-carrier-protein] reductase (n-C14:1) | H+ + NADPH + 3-oxo-cis-myristol-7-eoyl-[acyl-carrier protein] <=> NADP + (R)-3-hydroxy-cis-myristol-7-eoyl-[acyl-carrier protein] | cytosol | 1.1.1.100 | - | -
3-hydroxyacyl-[acyl-carrier-protein] dehydratase (n-C14:1) | (R)-3-hydroxy-cis-myristol-7-eoyl-[acyl-carrier protein] => H2O + trans-3-cis-7-myristoleoyl-[acyl-carrier protein] | cytosol | 4.2.1.59 | CP118969_1_1750 or CP118969_1_1948 | -
3-oxoacyl-[acyl-carrier-protein] reductase (n-C16:1) | H+ + NADPH + 3-oxo-cis-palm-9-eoyl-[acyl-carrier protein] <=> NADP + (R)-3-hydroxy-cis-palm-9-eoyl-[acyl-carrier protein] | cytosol | 1.1.1.100 | - | -
3-hydroxyacyl-[acyl-carrier-protein] dehydratase (n-C16:1) | (R)-3-hydroxy-cis-palm-9-eoyl-[acyl-carrier protein] => H2O + trans-3-cis-9-palmitoleoyl-[acyl-carrier protein] | cytosol | 4.2.1.59 | CP118969_1_1750 or CP118969_1_1948 | -
3-oxoacyl-[acyl-carrier-protein] reductase (n-C18:0) | H+ + NADPH + 3-Oxooctadecanoyl-[acyl-carrier protein] <=> NADP + R-3-Hydroxyoctadecanoyl-acyl-carrierprotein- | cytosol | 1.1.1.100 | - | -
3-hydroxyacyl-[acyl-carrier-protein] dehydratase (n-C18:0) | R-3-Hydroxyoctadecanoyl-acyl-carrierprotein- => H2O + trans-octadec-2-enoyl-[acyl-carrier protein] | cytosol | 4.2.1.59 | CP118969_1_1750 or CP118969_1_1948 | -
3-oxoacyl-[acyl-carrier-protein] reductase (n-C18:1) | H+ + NADPH + 3-oxo-cis-vacc-11-enoyl-[acyl-carrier protein] <=> NADP + (R)-3-hydroxy-cis-vacc-11-enoyl-[acyl-carrier protein] | cytosol | 1.1.1.100 | - | -
3-hydroxyacyl-[acyl-carrier-protein] dehydratase (n-C18:1) | (R)-3-hydroxy-cis-vacc-11-enoyl-[acyl-carrier protein] => H2O + trans-3-cis-11-vacceoyl-[acyl-carrier protein] | cytosol | 4.2.1.59 | CP118969_1_1750 or CP118969_1_1948 | -

Subsystem: PWY-8427